A KEGG organism pathway
Organism: Jeongeupia sp. USM3 (Prokaryotes > Bacteria > Betaproteobacteria > Jeongeupia)
Derived from the reference map by orthology, which does not show that the pathway is active here.
Only part of this genome's gene assignments is listed here.

[Reaction sequence 1]
1. beta-D-Glucose 6-phosphate => D-Glucono-1,5-lactone 6-phosphate. beta-D-Glucose 6-phosphate + NADP+ <=> D-Glucono-1,5-lactone 6-phosphate + NADPH + H+ (R02736, EC 1.1.1.363, 1.1.1.49). Catalysed by glucose-6-phosphate 1-dehydrogenase: BJP62_16300. Alternatively: beta-D-Glucose 6-phosphate + NAD+ <=> D-Glucono-1,5-lactone 6-phosphate + NADH + H+ (R10907, EC 1.1.1.363). Catalysed by glucose-6-phosphate 1-dehydrogenase: BJP62_16300.
2. D-Glucono-1,5-lactone 6-phosphate => 6-Phospho-D-gluconate. D-Glucono-1,5-lactone 6-phosphate + H2O <=> 6-Phospho-D-gluconate (R02035, EC 3.1.1.31). Catalysed by 6-phosphogluconolactonase: BJP62_16295; 6-phosphogluconolactonase: BJP62_06225.
3. 6-Phospho-D-gluconate => D-Ribulose 5-phosphate. 6-Phospho-D-gluconate + NADP+ <=> D-Ribulose 5-phosphate + CO2 + NADPH + H+ (R01528, EC 1.1.1.44). Catalysed by 6-phosphogluconate dehydrogenase: BJP62_12115. Alternatively: 6-Phospho-D-gluconate + NAD+ <=> D-Ribulose 5-phosphate + CO2 + NADH + H+ (R10221, EC 1.1.1.343). Catalysed by 6-phosphogluconate dehydrogenase: BJP62_12115.
4. D-Ribulose 5-phosphate <=> D-Xylulose 5-phosphate (R01529, EC 5.1.3.1). Catalysed by ribulose-phosphate 3-epimerase: BJP62_02065.
5. From the product of step 3: D-Ribulose 5-phosphate <=> D-Ribose 5-phosphate. D-Ribose 5-phosphate <=> D-Ribulose 5-phosphate (R01056, EC 5.3.1.6). Catalysed by ribose 5-phosphate isomerase A: BJP62_14180.
6. D-Ribose 5-phosphate + D-Xylulose 5-phosphate <=> Sedoheptulose 7-phosphate + D-Glyceraldehyde 3-phosphate. Sedoheptulose 7-phosphate + D-Glyceraldehyde 3-phosphate <=> D-Ribose 5-phosphate + D-Xylulose 5-phosphate (R01641, EC 2.2.1.1). Catalysed by transketolase: BJP62_08780.
7. Sedoheptulose 7-phosphate + D-Glyceraldehyde 3-phosphate <=> D-Erythrose 4-phosphate + D-Fructose 6-phosphate (R08575, EC 2.2.1.2). Catalysed by transaldolase: BJP62_13420.
8. D-Erythrose 4-phosphate + D-Xylulose 5-phosphate <=> D-Fructose 6-phosphate + D-Glyceraldehyde 3-phosphate. D-Fructose 6-phosphate + D-Glyceraldehyde 3-phosphate <=> D-Erythrose 4-phosphate + D-Xylulose 5-phosphate (R01067, EC 2.2.1.1). Catalysed by transketolase: BJP62_08780.
9. D-Fructose 6-phosphate <=> alpha-D-Glucose 6-phosphate. alpha-D-Glucose 6-phosphate <=> D-Fructose 6-phosphate (R13199, EC 5.3.1.9). Catalysed by glucose-6-phosphate isomerase: BJP62_16285.
10. alpha-D-Glucose 6-phosphate <=> beta-D-Glucose 6-phosphate (R02739, EC 5.3.1.9). Catalysed by glucose-6-phosphate isomerase: BJP62_16285.

[Reaction sequence 2]
1. alpha-D-Glucose => alpha-D-Glucose 6-phosphate. Polyphosphate + alpha-D-Glucose <=> Polyphosphate + alpha-D-Glucose 6-phosphate (R02189, EC 2.7.1.63). Catalysed by polyphosphate glucokinase: BJP62_10835.
2. alpha-D-Glucose 6-phosphate <=> D-Fructose 6-phosphate. Reaction R13199 (BJP62_16285), as in step 9 of reaction sequence 1.
3. D-Fructose 6-phosphate => D-Fructose 1,6-bisphosphate. ATP + D-Fructose 6-phosphate <=> ADP + D-Fructose 1,6-bisphosphate (R00756, EC 2.7.1.11). Catalysed by ATP-dependent phosphofructokinase / diphosphate-dependent phosphofructokinase: BJP62_14660, BJP62_16710.
4. D-Fructose 1,6-bisphosphate <=> Glycerone phosphate + D-Glyceraldehyde 3-phosphate (R01068, EC 4.1.2.13). Catalysed by fructose-bisphosphate aldolase, class II: BJP62_13770.
5. Glycerone phosphate <=> D-Glyceraldehyde 3-phosphate. D-Glyceraldehyde 3-phosphate <=> Glycerone phosphate (R01015, EC 5.3.1.1). Catalysed by triosephosphate isomerase (TIM): BJP62_15440, BJP62_15735.
6. D-Glyceraldehyde 3-phosphate <=> 3-Phospho-D-glyceroyl phosphate. D-Glyceraldehyde 3-phosphate + Orthophosphate + NAD+ <=> 3-Phospho-D-glyceroyl phosphate + NADH + H+ (R01061, EC 1.2.1.12). Catalysed by glyceraldehyde 3-phosphate dehydrogenase (phosphorylating): BJP62_16315.
7. 3-Phospho-D-glyceroyl phosphate <=> 3-Phospho-D-glycerate. ATP + 3-Phospho-D-glycerate <=> ADP + 3-Phospho-D-glyceroyl phosphate (R01512, EC 2.7.2.3). Catalysed by phosphoglycerate kinase: BJP62_17365.
8. 3-Phospho-D-glycerate <=> 2-Phospho-D-glycerate. 2-Phospho-D-glycerate <=> 3-Phospho-D-glycerate (R01518, EC 5.4.2.11, 5.4.2.12). Catalysed by 2,3-bisphosphoglycerate-dependent phosphoglycerate mutase: gpmA (BJP62_08785); 2,3-bisphosphoglycerate-independent phosphoglycerate mutase: BJP62_07850.
9. 2-Phospho-D-glycerate <=> Phosphoenolpyruvate. 2-Phospho-D-glycerate <=> Phosphoenolpyruvate + H2O (R00658, EC 4.2.1.11). Catalysed by enolase 1/2/3: BJP62_02590.
10. Phosphoenolpyruvate => Pyruvate. ATP + Pyruvate <=> ADP + Phosphoenolpyruvate (R00200, EC 2.7.1.40). Catalysed by pyruvate kinase: BJP62_03195, BJP62_10425.

[Reaction sequence 3 (genes listed for only part of it)]
1. Oxaloacetate + Propanoyl-CoA <=> 2-Methylcitrate. 2-Methylcitrate + CoA <=> Propanoyl-CoA + Oxaloacetate + H2O (R00931, EC 2.3.3.5). Catalysed by 2-methylcitrate synthase: BJP62_00855.
2. 2-Methylcitrate => 2-Methyl-trans-aconitate. Reaction R11263.
3. 2-Methyl-trans-aconitate => (Z)-But-2-ene-1,2,3-tricarboxylate. Reaction R11264.
* Alternative to steps 2-3: 2-Methylcitrate => (Z)-But-2-ene-1,2,3-tricarboxylate. 2-Methylcitrate <=> (Z)-But-2-ene-1,2,3-tricarboxylate + H2O (R04424, EC 4.2.1.79). Catalysed by 2-methylcitrate dehydratase: BJP62_00850.
4. (Z)-But-2-ene-1,2,3-tricarboxylate <=> (2S,3R)-3-Hydroxybutane-1,2,3-tricarboxylate. (2S,3R)-3-Hydroxybutane-1,2,3-tricarboxylate <=> (Z)-But-2-ene-1,2,3-tricarboxylate + H2O (R04425, EC 4.2.1.99). Catalysed by aconitate hydratase 2 / 2-methylisocitrate dehydratase: BJP62_02490.
5. (2S,3R)-3-Hydroxybutane-1,2,3-tricarboxylate <=> Succinate. (2S,3R)-3-Hydroxybutane-1,2,3-tricarboxylate <=> Pyruvate + Succinate (R00409, EC 4.1.3.30). Catalysed by isocitrate/methylisocitrate lyase: BJP62_07950.
6. Succinate <=> Fumarate. Quinone + Succinate <=> Hydroquinone + Fumarate (R02164, EC 1.3.5.1). Catalysed by succinate dehydrogenase flavoprotein subunit: BJP62_00885; succinate dehydrogenase iron-sulfur subunit: BJP62_00890.
7. Fumarate <=> (S)-Malate. (S)-Malate <=> Fumarate + H2O (R01082, EC 4.2.1.2). Catalysed by fumarate hydratase, class I: BJP62_03560; fumarate hydratase, class II: BJP62_16895.
8. (S)-Malate <=> Oxaloacetate. (S)-Malate + NAD+ <=> Oxaloacetate + NADH + H+ (R00342, EC 1.1.1.37). Catalysed by malate dehydrogenase: BJP62_00865.

[Reaction sequence 4]
1. Acetyl-CoA + Oxaloacetate <=> Citrate. Citrate + CoA <=> Acetyl-CoA + H2O + Oxaloacetate (R00351, EC 2.3.3.1, 2.3.3.5). Catalysed by citrate synthase: BJP62_00900; 2-methylcitrate synthase: BJP62_00855.
2. Citrate => cis-Aconitate. Citrate <=> cis-Aconitate + H2O (R01325, EC 4.2.1.3). Catalysed by aconitate hydratase: BJP62_02505; aconitate hydratase 2 / 2-methylisocitrate dehydratase: BJP62_02490.
3. cis-Aconitate => Isocitrate. Isocitrate <=> cis-Aconitate + H2O (R01900, EC 4.2.1.3). Catalysed by aconitate hydratase: BJP62_02505; aconitate hydratase 2 / 2-methylisocitrate dehydratase: BJP62_02490.
4. Isocitrate => Glyoxylate. Isocitrate <=> Succinate + Glyoxylate (R00479, EC 4.1.3.1). Catalysed by isocitrate/methylisocitrate lyase: BJP62_07950.
5. Acetyl-CoA + Glyoxylate <=> (S)-Malate. (S)-Malate + CoA <=> Acetyl-CoA + H2O + Glyoxylate (R00472, EC 2.3.3.9). Catalysed by malate synthase: BJP62_07965.
6. (S)-Malate <=> Oxaloacetate. Reaction R00342 (BJP62_00865), as in step 8 of reaction sequence 3.

[Reaction sequence 5]
1. beta-D-Glucose 6-phosphate => D-Glucono-1,5-lactone 6-phosphate. Reaction R02736 (BJP62_16300), as in step 1 of reaction sequence 1.
2. D-Glucono-1,5-lactone 6-phosphate => 6-Phospho-D-gluconate. Reaction R02035 (BJP62_16295, BJP62_06225), as in step 2 of reaction sequence 1.
3. 6-Phospho-D-gluconate => 2-Dehydro-3-deoxy-6-phospho-D-gluconate. 6-Phospho-D-gluconate <=> 2-Dehydro-3-deoxy-6-phospho-D-gluconate + H2O (R02036, EC 4.2.1.12). Catalysed by phosphogluconate dehydratase: BJP62_16305.
4. 2-Dehydro-3-deoxy-6-phospho-D-gluconate <=> D-Glyceraldehyde 3-phosphate + Pyruvate (R05605, EC 4.1.2.14). Catalysed by 2-dehydro-3-deoxyphosphogluconate aldolase / (4S)-4-hydroxy-2-oxoglutarate aldolase: BJP62_16310.

[Reaction sequence 6]
1. Oxaloacetate + Acetyl-CoA <=> Citrate. Reaction R00351 (BJP62_00900, BJP62_00855), as in step 1 of reaction sequence 4.
2. Citrate => Isocitrate. Reaction R01325 (BJP62_02505, BJP62_02490), as in step 2 of reaction sequence 4. Then: Reaction R01900 (BJP62_02505, BJP62_02490), as in step 3 of reaction sequence 4. Alternatively: Citrate <=> Isocitrate (R01324, EC 4.2.1.3). Catalysed by aconitate hydratase: BJP62_02505; aconitate hydratase 2 / 2-methylisocitrate dehydratase: BJP62_02490.
3. Isocitrate => 2-Oxoglutarate. Isocitrate + NADP+ <=> Oxalosuccinate + NADPH + H+ (R01899, EC 1.1.1.42). Catalysed by isocitrate dehydrogenase: BJP62_14570. Then: Oxalosuccinate <=> 2-Oxoglutarate + CO2 (R00268, EC 1.1.1.42). Catalysed by isocitrate dehydrogenase: BJP62_14570. Alternatively: Isocitrate + NADP+ <=> 2-Oxoglutarate + CO2 + NADPH + H+ (R00267, EC 1.1.1.42). Catalysed by isocitrate dehydrogenase: BJP62_14570.

[Reaction sequence 7]
1. L-Serine => O-Acetyl-L-serine. L-Serine + Acetyl-CoA <=> O-Acetyl-L-serine + CoA (R00586, EC 2.3.1.30). Catalysed by serine O-acetyltransferase: BJP62_01835, BJP62_15005.
2. O-Acetyl-L-serine + Hydrogen sulfide => L-Cysteine. O-Acetyl-L-serine + Hydrogen sulfide <=> L-Cysteine + Acetate (R00897, EC 2.5.1.47). Catalysed by cysteine synthase: BJP62_11630.

[Reaction sequence 8]
1. Acetyl-CoA <=> Acetyl phosphate. Acetyl-CoA + Orthophosphate <=> CoA + Acetyl phosphate (R00230, EC 2.3.1.8). Catalysed by phosphate acetyltransferase: BJP62_11785; phosphate acetyltransferase: BJP62_17590.
2. Acetyl phosphate <=> Acetate. ATP + Acetate <=> ADP + Acetyl phosphate (R00315, EC 2.7.2.1). Catalysed by acetate kinase: BJP62_11790.

[Reaction sequence 9 (genes listed for only part of it)]
1. Glycine => L-Serine. 5,10-Methylenetetrahydrofolate + Glycine + H2O <=> Tetrahydrofolate + L-Serine (R00945, EC 2.1.2.1). Catalysed by glycine hydroxymethyltransferase: glyA (BJP62_00775).
2. L-Serine => Hydroxypyruvate. Reaction R00588.
3. Hydroxypyruvate => D-Glycerate. D-Glycerate + NAD+ <=> Hydroxypyruvate + NADH + H+ (R01388, EC 1.1.1.29). Catalysed by glycerate dehydrogenase: BJP62_04380.
4. D-Glycerate => 2-Phospho-D-glycerate. Reaction R08572.
5. 2-Phospho-D-glycerate <=> Phosphoenolpyruvate. Reaction R00658 (BJP62_02590), as in step 9 of reaction sequence 2.
6. Phosphoenolpyruvate => Oxaloacetate. Orthophosphate + Oxaloacetate <=> H2O + Phosphoenolpyruvate + CO2 (R00345, EC 4.1.1.31). Catalysed by phosphoenolpyruvate carboxylase: BJP62_08965.
7. Oxaloacetate <=> (S)-Malate. Reaction R00342 (BJP62_00865), as in step 8 of reaction sequence 3.
8. (S)-Malate => L-Malyl-CoA. Reaction R01256.
9. L-Malyl-CoA <=> Glyoxylate. Reaction R00473.
10. Glyoxylate => Glycine. Reaction R00588.

[Reaction sequence 10 (genes listed for only part of it)]
1. 3-Phospho-D-glycerate => 3-Phosphonooxypyruvate. Reaction R01513.
2. 3-Phosphonooxypyruvate => O-Phospho-L-serine. O-Phospho-L-serine + 2-Oxoglutarate <=> 3-Phosphonooxypyruvate + L-Glutamate (R04173, EC 2.6.1.52). Catalysed by phosphoserine aminotransferase: BJP62_00150.
3. O-Phospho-L-serine => L-Serine. O-Phospho-L-serine + H2O <=> L-Serine + Orthophosphate (R00582, EC 3.1.3.3). Catalysed by phosphoserine phosphatase: BJP62_02230.

[Further reactions]
* Acetyl-CoA => Malonyl-CoA. ATP + Acetyl-CoA + HCO3- <=> ADP + Orthophosphate + Malonyl-CoA (R00742, EC 6.4.1.2). Catalysed by acetyl-CoA carboxylase, biotin carboxylase subunit: BJP62_16810; acetyl-CoA carboxylase carboxyl transferase subunit alpha: BJP62_01720; acetyl-CoA carboxylase carboxyl transferase subunit beta: BJP62_01255; acetyl-CoA carboxylase biotin carboxyl carrier protein: BJP62_16815.
* (S)-3-Hydroxybutanoyl-CoA <=> Acetoacetyl-CoA. (S)-3-Hydroxybutanoyl-CoA + NAD+ <=> Acetoacetyl-CoA + NADH + H+ (R01975, EC 1.1.1.35). Catalysed by 3-hydroxyacyl-CoA dehydrogenase: BJP62_03665.
* Acetoacetyl-CoA <=> Acetyl-CoA. 2 Acetyl-CoA <=> CoA + Acetoacetyl-CoA (R00238, EC 2.3.1.9). Catalysed by acetyl-CoA C-acetyltransferase: BJP62_03585.
* Pyruvate => Phosphoenolpyruvate. ATP + Pyruvate + H2O <=> AMP + Phosphoenolpyruvate + Orthophosphate (R00199, EC 2.7.9.2). Catalysed by pyruvate, water dikinase: BJP62_01445.
* Succinate <=> Succinyl-CoA. ATP + Succinate + CoA <=> ADP + Orthophosphate + Succinyl-CoA (R00405, EC 6.2.1.5). Catalysed by succinyl-CoA synthetase alpha subunit: BJP62_00925; succinyl-CoA synthetase beta subunit: BJP62_00920.
* Acetoacetyl-CoA <=> (R)-3-Hydroxybutanoyl-CoA. (R)-3-Hydroxybutanoyl-CoA + NADP+ <=> Acetoacetyl-CoA + NADPH + H+ (R01977, EC 1.1.1.36). Catalysed by acetoacetyl-CoA reductase: BJP62_02610.
* (R)-3-Hydroxybutanoyl-CoA <=> Crotonoyl-CoA. (R)-3-Hydroxybutanoyl-CoA <=> Crotonoyl-CoA + H2O (R03027, EC 4.2.1.55). Catalysed by 3-hydroxybutyryl-CoA dehydratase: BJP62_04430.
* D-Erythrose 4-phosphate + Glycerone phosphate => Sedoheptulose 1,7-bisphosphate. Sedoheptulose 1,7-bisphosphate <=> Glycerone phosphate + D-Erythrose 4-phosphate (R01829, EC 4.1.2.13). Catalysed by fructose-bisphosphate aldolase, class II: BJP62_13770.
* Glycine => Ammonia. Glycine + Tetrahydrofolate + NAD+ <=> 5,10-Methylenetetrahydrofolate + Ammonia + CO2 + NADH + H+ (R01221, EC 1.4.1.27). Catalysed by dihydrolipoyl dehydrogenase: BJP62_00915, BJP62_11855, BJP62_16270; glycine cleavage system H protein: BJP62_16795.
* Acetate => Acetyl-CoA. ATP + Acetate + CoA <=> AMP + Diphosphate + Acetyl-CoA (R00235, EC 6.2.1.1). Catalysed by acetyl-CoA synthetase: BJP62_15215.
* 10-Formyltetrahydrofolate => 5,10-Methenyltetrahydrofolate. 5,10-Methenyltetrahydrofolate + H2O <=> 10-Formyltetrahydrofolate + H+ (R01655, EC 3.5.4.9). Catalysed by methylenetetrahydrofolate dehydrogenase (NADP+) / methenyltetrahydrofolate cyclohydrolase: BJP62_08085.
* 5,10-Methenyltetrahydrofolate => 5,10-Methylenetetrahydrofolate. 5,10-Methylenetetrahydrofolate + NADP+ <=> 5,10-Methenyltetrahydrofolate + NADPH (R01220, EC 1.5.1.5). Catalysed by methylenetetrahydrofolate dehydrogenase (NADP+) / methenyltetrahydrofolate cyclohydrolase: BJP62_08085.
* 5,10-Methylenetetrahydrofolate => 5-Methyltetrahydrofolate. 5-Methyltetrahydrofolate + NAD+ <=> 5,10-Methylenetetrahydrofolate + NADH + H+ (R07168, EC 1.5.1.54). Catalysed by methylenetetrahydrofolate reductase (NADH): BJP62_09830.
* 2-Dehydro-3-deoxy-D-gluconate => 2-Dehydro-3-deoxy-6-phospho-D-gluconate. ATP + 2-Dehydro-3-deoxy-D-gluconate <=> ADP + 2-Dehydro-3-deoxy-6-phospho-D-gluconate (R01541, EC 2.7.1.45). Catalysed by 2-dehydro-3-deoxygluconokinase: BJP62_08300.
* (S)-Malate <=> Pyruvate + CO2. (S)-Malate + NADP+ <=> Pyruvate + CO2 + NADPH + H+ (R00216, EC 1.1.1.40). Catalysed by malate dehydrogenase (oxaloacetate-decarboxylating)(NADP+): BJP62_01085.
* Dihydrolipoylprotein => Lipoylprotein. Dihydrolipoylprotein + NAD+ <=> Lipoylprotein + NADH + H+ (R03815, EC 1.8.1.4). Catalysed by dihydrolipoyl dehydrogenase: BJP62_00915, BJP62_11855, BJP62_16270.
* D-Ribose 5-phosphate <=> 5-Phospho-alpha-D-ribose 1-diphosphate. ATP + D-Ribose 5-phosphate <=> AMP + 5-Phospho-alpha-D-ribose 1-diphosphate (R01049, EC 2.7.6.1). Catalysed by ribose-phosphate pyrophosphokinase: BJP62_12645.
* Pyruvate => Acetyl-CoA. Pyruvate + CoA + NAD+ <=> Acetyl-CoA + CO2 + NADH + H+ (R00209, EC 1.2.1.104). Catalysed by pyruvate dehydrogenase E1 component: BJP62_16280; dihydrolipoyl dehydrogenase: BJP62_00915, BJP62_11855, BJP62_16270; pyruvate dehydrogenase E2 component (dihydrolipoyllysine-residue acetyltransferase): BJP62_16275.
* 2-Oxoglutarate => Succinyl-CoA. 2-Oxoglutarate + CoA + NAD+ <=> Succinyl-CoA + CO2 + NADH + H+ (R08549, EC 1.2.1.105). Catalysed by 2-oxoglutarate dehydrogenase E1 component: BJP62_00905; dihydrolipoyl dehydrogenase: BJP62_00915, BJP62_11855, BJP62_16270; 2-oxoglutarate dehydrogenase E2 component (dihydrolipoamide succinyltransferase): BJP62_00910.
* alpha-D-Glucose 6-phosphate <=> beta-D-Fructose 6-phosphate (R02740, EC 5.3.1.9). Catalysed by glucose-6-phosphate isomerase: BJP62_16285.
* L-Serine => Ammonia + Pyruvate. L-Serine <=> Pyruvate + Ammonia (R00220, EC 4.3.1.17, 4.3.1.19). Catalysed by L-serine dehydratase: BJP62_02085; threonine dehydratase: BJP62_12250.
* D-Gluconic acid => 6-Phospho-D-gluconate. ATP + D-Gluconic acid <=> ADP + 6-Phospho-D-gluconate (R01737, EC 2.7.1.12). Catalysed by gluconokinase: idnK (BJP62_01695).
* Formaldehyde => Formate. S-Formylglutathione + H2O <=> Formate + Glutathione (R00527, EC 3.1.2.12). Catalysed by S-formylglutathione hydrolase: BJP62_03535.
* Formaldehyde => Formate. S-(Hydroxymethyl)glutathione + NAD+ <=> S-Formylglutathione + NADH + H+ (R06983, EC 1.1.1.284). Catalysed by S-(hydroxymethyl)glutathione dehydrogenase / alcohol dehydrogenase: BJP62_03540.

The pathway described above: Carbon metabolism - Jeongeupia sp. USM3
KEGG pathway jeu01200
Class: Pathway map

Carbon metabolism is the most basic aspect of life. This map presents an overall view of central carbon metabolism, where the number of carbons is shown for each compound denoted by a circle, excluding a cofactor (CoA, CoM, THF, or THMPT) that is replaced by an asterisk. The map contains carbon utilization pathways of glycolysis (map00010), pentose phosphate pathway (map00030), and citrate cycle (map00020), and six known carbon fixation pathways (map00710 and map00720) as well as some pathways of methane metabolism (map00680). The six carbon fixation pathways are: (1) reductive pentose phosphate cycle (Calvin cycle) in plants and cyanobacteria that perform oxygenic photosynthesis, (2) reductive citrate cycle in photosynthetic green sulfur bacteria and some chemolithoautotrophs, (3) 3-hydroxypropionate bi-cycle in photosynthetic green nonsulfur bacteria, two variants of 4-hydroxybutyrate pathways in Crenarchaeota called (4) hydroxypropionate-hydroxybutyrate cycle and (5) dicarboxylate-hydroxybutyrate cycle, and (6) reductive acetyl-CoA pathway in methanogenic bacteria.

[Modules complete in this genome]
* Cysteine biosynthesis, serine => cysteine (M00021)
* Citrate cycle, first carbon oxidation, oxaloacetate => 2-oxoglutarate (M00010)
* Citrate cycle, second carbon oxidation, 2-oxoglutarate => oxaloacetate (M00011)
* Glyoxylate cycle (M00012)
* Glycolysis, core module involving three-carbon compounds (M00002)
* Pentose phosphate pathway (Pentose phosphate cycle) (M00004)
* PRPP biosynthesis, ribose-5P => PRPP (M00005)
* Pentose phosphate pathway, oxidative phase, glucose-6P => ribulose-5P (M00006)
* Glycolysis (Embden-Meyerhof pathway), glucose => pyruvate (M00001)
* Pentose phosphate pathway, non-oxidative phase, fructose-6P => ribose-5P (M00007)
* Entner-Doudoroff pathway, glucose-6P => glyceraldehyde-3P + pyruvate (M00008)
* Phosphate acetyltransferase-acetate kinase pathway, acetyl-CoA => acetate (M00579)
* CAM (Crassulacean acid metabolism), dark (M00168)
* Pyruvate oxidation, pyruvate => acetyl-CoA (M00307)
* Methylcitrate cycle (M00982)
